KBase model GCF_001558415.1: Pyrimidine metabolism
Organism: Vibrio fluvialis
59 reactions and 42 genes.
The model file names no subsystems; reactions are grouped by the subsystem or pathway that their identifiers have in BiGG, VMH, KEGG or MetaCyc, so a group may be only a fragment of its pathway.

- ATP + CMP + H+ <=> ADP + CDP in the cytosol. ATP:CMP phosphotransferase (EC 2.7.4.14, 2.7.4.25), encoded by AL536_RS15490. KEGG R00512.
- CDP + trdrd => H2O + dCDP + trdox in the cytosol. 2'-Deoxycytidine diphosphate:oxidized-thioredoxin 2'-oxidoreductase (EC 1.17.4.1), encoded by AL536_RS12720 or AL536_RS12725. KEGG R02024.
- ATP + dCDP <=> ADP + dCTP in the cytosol. ATP:dCDP phosphotransferase (EC 2.7.4.6), encoded by AL536_RS17115. KEGG R02326.
- dCTP + Cytidine <=> CMP + H+ + dCDP in the cytosol. dCTP:cytidine 5'-phosphotransferase (EC 2.7.1.48), encoded by AL536_RS15935. KEGG R02371.
- ATP + H+ + dCMP <=> ADP + dCDP in the cytosol. ATP:dCMP phosphotransferase (EC 2.7.4.14, 2.7.4.25), encoded by AL536_RS15490. KEGG R01665.
- Uridine + dCTP <=> H+ + UMP + dCDP in the cytosol. dCTP:uridine 5'-phosphotransferase (EC 2.7.1.48), encoded by AL536_RS15935. KEGG R02327.
- dATP + Uridine <=> H+ + UMP + dADP in the cytosol. dATP:uridine 5'-phosphotransferase (EC 2.7.1.48), encoded by AL536_RS15935. KEGG R01549.
- H2O + UDP-glucose <=> 2 H+ + Glucose-1-phosphate + UMP in the cytosol. UDP-glucose glucophosphohydrolase (EC 3.6.1.45, 3.6.1.8, 3.6.1.9), encoded by AL536_RS09620. KEGG R00287.
- Uridine + TTP <=> H+ + UMP + dTDP in the cytosol. dTTP:uridine 5'-phosphotransferase (EC 2.7.1.48), encoded by AL536_RS15935. KEGG R02097.
- H2O + UMP => Phosphate + Uridine in the cytosol. Uridine 5'-monophosphate phosphohydrolase (EC 3.1.3.5), encoded by AL536_RS03745 and AL536_RS09620. KEGG R00963.
- UTP + Uridine <=> UDP + H+ + UMP in the cytosol. UTP:uridine 5'-phosphotransferase (EC 2.7.1.48), encoded by AL536_RS15935. KEGG R00967.
- dGTP + Uridine <=> H+ + UMP + dGDP in the cytosol. dGTP:uridine 5'-phosphotransferase (EC 2.7.1.48), encoded by AL536_RS15935. KEGG R01880.
- GTP + Uridine <=> GDP + H+ + UMP in the cytosol. GTP:uridine 5'-phosphotransferase (EC 2.7.1.48), encoded by AL536_RS15935. KEGG R00968.
- ATP + Uridine <=> ADP + H+ + UMP in the cytosol. ATP:uridine 5'-phosphotransferase (EC 2.7.1.48), encoded by AL536_RS15935. KEGG R00964.
- Uridine + dUTP <=> H+ + UMP + dUDP in the cytosol. dUTP:uridine 5'-phosphotransferase (EC 2.7.1.48), encoded by AL536_RS15935. KEGG R02332.
- ITP + Uridine <=> H+ + IDP + UMP in the cytosol. ITP:uridine 5'-phosphotransferase (EC 2.7.1.48), encoded by AL536_RS15935. KEGG R00970.
- ITP + Cytidine <=> CMP + H+ + IDP in the cytosol. ITP:cytidine 5'-phosphotransferase (EC 2.7.1.48), encoded by AL536_RS15490. KEGG R00962.
- dUTP + Cytidine <=> CMP + H+ + dUDP in the cytosol. dUTP:cytidine 5'-phosphotransferase (EC 2.7.1.48), encoded by AL536_RS15935. KEGG R02372.
- ATP + dUDP <=> ADP + dUTP in the cytosol. ATP:dUDP phosphotransferase (EC 2.7.4.6), encoded by AL536_RS17115. KEGG R02331.
- dGTP + Cytidine <=> CMP + H+ + dGDP in the cytosol. dGTP:cytidine 5'-phosphotransferase (EC 2.7.1.48), encoded by AL536_RS15935. KEGG R02091.
- Phosphate + Uridine <=> Uracil + Ribose 1-phosphate in the cytosol. Uridine:phosphate alpha-D-ribosyltransferase (EC 2.4.2.2, 2.4.2.3), encoded by AL536_RS15955. KEGG R01876.
- Uracil + ribose-5-phosphate => H2O + Pseudouridine 5'-phosphate in the cytosol. uracil hydro-lyase (adding D-ribose 5-phosphate;pseudouridine-5'-phosphate-forming) (EC 3.2.-.-, 4.2.1.70), encoded by (AL536_RS08510 and AL536_RS16195) or (AL536_RS08815 and AL536_RS07710 and AL536_RS06785 and AL536_RS12590 and AL536_RS10445 and AL536_RS14785 and AL536_RS12030). KEGG R01055.
- Uracil + PRPP => PPi + H+ + UMP in the cytosol. UMP:diphosphate phospho-alpha-D-ribosyltransferase (EC 2.4.2.9), encoded by AL536_RS09295. KEGG R00966.
- Phosphate + Deoxyuridine <=> Uracil + deoxyribose-1-phosphate in the cytosol. deoxyuridine:orthophosphate 2-deoxy-D-ribosyltransferase (EC 2.4.2.1, 2.4.2.23, 2.4.2.3), encoded by AL536_RS17585 and AL536_RS07180. KEGG R02484.
- Phosphate + Thymidine <=> Thymine + deoxyribose-1-phosphate in the cytosol. thymidine:phosphate deoxy-alpha-D-ribosyltransferase (EC 2.4.2.2, 2.4.2.4), encoded by AL536_RS17595. KEGG R01570.
- TTP + Cytidine <=> CMP + H+ + dTDP in the cytosol. dTTP:cytidine 5'-phosphotransferase (EC 2.7.1.48), encoded by AL536_RS15935. KEGG R02096.
- ATP + dTDP <=> ADP + TTP in the cytosol. ATP:dTDP phosphotransferase (EC 2.7.4.6), encoded by AL536_RS17115. KEGG R02093.
- ATP + H+ + dTMP <=> ADP + dTDP in the cytosol. ATP:dTMP phosphotransferase (EC 2.7.4.12, 2.7.4.13, 2.7.4.9), encoded by AL536_RS10505 and AL536_RS18935. KEGG R02094.
- dATP + Cytidine <=> CMP + H+ + dADP in the cytosol. dATP:cytidine 5'-phosphotransferase (EC 2.7.1.48), encoded by AL536_RS15935. KEGG R01548.
- NADPH + H+ + trdox <=> NADP + trdrd in the cytosol. NADPH:oxidized-thioredoxin oxidoreductase (EC 1.6.4.5, 1.8.1.9), encoded by AL536_RS14745. KEGG R02016.
- CTP + trdrd => H2O + dCTP + trdox in the cytosol. 2'-Deoxyuridine 5'-triphosphate:oxydized-thioredoxin 2'-oxidoreductase (EC 1.17.4.2), encoded by AL536_RS04270. KEGG R02022.
- UTP + trdrd => H2O + dUTP + trdox in the cytosol. 2'-Deoxyuridine 5'-triphosphate:oxydized-thioredoxin 2'-oxidoreductase (EC 1.17.4.2), encoded by AL536_RS04270. KEGG R02023.
- UDP + trdrd => H2O + dUDP + trdox in the cytosol. 2'-Deoxyuridine 5'-diphosphate:oxidized-thioredoxin 2'-oxidoreductase (EC 1.17.4.1), encoded by AL536_RS12720 or AL536_RS12725. KEGG R02018.
- ATP + CDP <=> ADP + CTP in the cytosol. ATP:CDP phosphotransferase (EC 2.7.4.6), encoded by AL536_RS17115. KEGG R00570.
- ATP + NH3 + UTP <=> ADP + Phosphate + CTP + 2 H+ in the cytosol. UTP:ammonia ligase(ADP-forming) (EC 6.3.4.2), encoded by AL536_RS08035. KEGG R00571.
- H2O + dCMP => Phosphate + Deoxycytidine in the cytosol. 2'-Deoxycytidine 5'-monophosphate phosphohydrolase (EC 3.1.3.-, 3.1.3.5), encoded by AL536_RS03745 and AL536_RS09620. KEGG R01664.
- H2O + H+ + Deoxycytidine => NH3 + Deoxyuridine in the cytosol. Deoxycytidine aminohydrolase (EC 3.5.4.14, 3.5.4.5), encoded by AL536_RS14345. KEGG R02485.
- ATP + Deoxyuridine <=> ADP + H+ + dUMP in the cytosol. ATP:deoxyuridine 5'-phosphotransferase (EC 2.7.1.21), encoded by AL536_RS12200. KEGG R02099.
- H2O + dUMP => Phosphate + Deoxyuridine in the cytosol. 2'-Deoxyuridine 5'-monophosphate phosphohydrolase (EC 3.1.3.5), encoded by (AL536_RS03745 and AL536_RS09620) or AL536_RS18150. KEGG R02102.
- 5-10-Methylenetetrahydrofolate + dUMP => dTMP + Dihydrofolate in the cytosol. 5,10-Methylenetetrahydrofolate:dUMP C-methyltransferase (EC 2.1.1.45), encoded by AL536_RS08655. KEGG R02101.
- H2O + dTMP => Phosphate + Thymidine in the cytosol. Thymidylate 5'-phosphohydrolase (EC 3.1.3.35, 3.1.3.5), encoded by AL536_RS03745 and AL536_RS09620. KEGG R01569.
- ATP + Thymidine <=> ADP + H+ + dTMP in the cytosol. ATP:thymidine 5'-phosphotransferase (EC 2.7.1.21), encoded by AL536_RS12200. KEGG R01567.
- H2O + H+ + Cytosine => NH3 + Uracil in the cytosol. Cytosine aminohydrolase (EC 3.5.4.1), encoded by AL536_RS00405. KEGG R00974.
- H2O + H+ + dCMP => NH3 + dUMP in the cytosol. dCMP aminohydrolase (EC 3.5.4.12), encoded by AL536_RS01365. KEGG R01663.
- PRPP + Orotate => PPi + H+ + Orotidylic acid in the cytosol. Orotidine-5'-phosphate:diphosphate phospho-alpha-D-ribosyl-transferase (EC 2.4.2.10), encoded by AL536_RS19775. KEGG R01870.
- H+ + Orotidylic acid => CO2 + UMP in the cytosol. orotidine-5'-phosphate carboxy-lyase (UMP-forming) (EC 4.1.1.23), encoded by AL536_RS15465. KEGG R00965.
- H2O + S-Dihydroorotate <=> H+ + N-Carbamoyl-L-aspartate in the cytosol. (S)-Dihydroorotate amidohydrolase (EC 3.5.2.3), encoded by AL536_RS01205. KEGG R01993.
- H2O + 2',3'-Cyclic CMP => H+ + 3'-CMP in the cytosol. 2',3'-Cyclic CMP 3'-nucleotidohydrolase (EC 3.1.4.16), encoded by AL536_RS22160. KEGG R03929.
- H2O + CMP => Phosphate + Cytidine in the cytosol. Cytidine-5'-monophosphate phosphohydrolase (EC 3.1.3.5, 3.1.3.91), encoded by AL536_RS03745 and AL536_RS09620. KEGG R00511.
- GTP + Cytidine <=> GDP + CMP + H+ in the cytosol. GTP:cytidine 5'-phosphotransferase (EC 2.7.1.-, 2.7.1.48), encoded by AL536_RS15935. KEGG R00517.
- ATP + Cytidine <=> ADP + CMP + H+ in the cytosol. ATP:cytidine 5'-phosphotransferase (EC 2.7.1.-, 2.7.1.213, 2.7.1.48), encoded by AL536_RS15935. KEGG R00513.
- UTP + Cytidine <=> UDP + CMP + H+ in the cytosol. UTP:cytidine 5'-phosphotransferase (EC 2.7.1.48), encoded by AL536_RS15935. KEGG R00516.
- H2O + H+ + Cytidine => NH3 + Uridine in the cytosol. Cytidine aminohydrolase (EC 3.5.4.5), encoded by AL536_RS14345. KEGG R01878.
- H2O + 2',3'-Cyclic UMP => H+ + 3'-UMP in the cytosol. 2',3'-Cyclic UMP 3'-nucleotidohydrolase (EC 3.1.4.16), encoded by AL536_RS22160. KEGG R03538.
- H2O + H+ + 5-Methylcytosine => NH3 + Thymine in the cytosol. 5-Methylcytosine aminohydrolase (EC 3.5.4.1), encoded by AL536_RS00405. KEGG R01411.
- H2O + 2 ATP + L-Glutamine + H2CO3 => 2 ADP + Phosphate + L-Glutamate + 2 H+ + Carbamoylphosphate in the cytosol. hydrogen-carbonate:L-glutamine amido-ligase (ADP-forming, carbamate-phosphorylating) (EC 6.3.5.5), encoded by AL536_RS17795 and AL536_RS17800. KEGG R00575.
- L-Aspartate + Carbamoylphosphate => Phosphate + H+ + N-Carbamoyl-L-aspartate in the cytosol. Carbamoyl-phosphate:L-aspartate carbamoyltransferase (EC 2.1.3.2), encoded by (AL536_RS07685 and AL536_RS21475) or (AL536_RS21470 and AL536_RS07680). KEGG R01397.
- ATP + UDP <=> ADP + UTP in the cytosol. ATP:UDP phosphotransferase (EC 2.7.4.6), encoded by AL536_RS17115. KEGG R00156.
- H2O + ATP + L-Glutamine + UTP => ADP + Phosphate + L-Glutamate + CTP + 2 H+ in the cytosol. UTP:L-glutamine amido-ligase (ADP-forming) (EC 6.3.4.2), encoded by AL536_RS08035. KEGG R00573.

Genes: AL536_RS15490, AL536_RS17115, AL536_RS15935, AL536_RS03745, AL536_RS09620, AL536_RS04270, AL536_RS15465, AL536_RS00405, AL536_RS01365, AL536_RS19775, AL536_RS01205, AL536_RS22160, AL536_RS17595, AL536_RS12200, AL536_RS08510, AL536_RS16195, AL536_RS08815, AL536_RS07710, AL536_RS06785, AL536_RS12590, AL536_RS10445, AL536_RS14785, AL536_RS12030, AL536_RS09295, AL536_RS08035, AL536_RS07685, AL536_RS21475, AL536_RS21470, AL536_RS07680, AL536_RS17795, AL536_RS17800, AL536_RS15955, AL536_RS14345, AL536_RS12720, AL536_RS12725, AL536_RS18150, AL536_RS17585, AL536_RS07180, AL536_RS10505, AL536_RS18935, AL536_RS14745, AL536_RS08655